Membrane bioenergetics in Clostridium saccharolyticum WM1
Subsystem of EMBL GEMs Clostridium saccharolyticum WM1, a genome-scale metabolic model of Clostridium saccharolyticum WM1. It holds 3 reactions and 2 genes.
The model file names no subsystems; reactions are grouped by the subsystem or pathway that their identifiers have in BiGG, VMH, KEGG or MetaCyc, so a group may be only a fragment of its pathway.

1. FMN reductase  NADPH dependent
   FMN + H+ + NADPH => NADP+ + Flavin mononucleotide reduced  (cytosol)
   Genes: WP_013271120.1

2. NADH dehydrogenase  Menaquinone 7  no proton
   H+ + NADH + Menaquinone 7 => NAD+ + Menaquinol 7  (cytosol)
   Genes: WP_013274803.1

3. Nitrate reductase
   2 H+ [cytosol] + Nitrate [cytosol] + Menaquinol 7 [cytosol] => H2O [cytosol] + Nitrite [cytosol] + 2 H+ [extracellular space] + Menaquinone 7 [cytosol]

Genes: WP_013271120.1, WP_013274803.1